Pathway: Terpenoid backbone biosynthesis - Haemophilus influenzae 723
KEGG pathway hix00900
Organism: Haemophilus influenzae 723 (Prokaryotes > Bacteria > other Gammaproteobacteria > Haemophilus)
Genes are placed on KEGG's reference pathway by orthology. The organism may not use every step.
Class: Metabolism > Metabolism of terpenoids and polyketides

## C5 isoprenoid biosynthesis, non-mevalonate pathway (module M00096, partly present)
1. D-Glyceraldehyde 3-phosphate + Pyruvate <=> 1-Deoxy-D-xylulose 5-phosphate. Pyruvate + D-Glyceraldehyde 3-phosphate <=> 1-Deoxy-D-xylulose 5-phosphate + CO2 (R05636, EC 2.2.1.7). Catalysed by 1-deoxy-D-xylulose-5-phosphate synthase: dxs (NTHI723_00117).
2. 1-Deoxy-D-xylulose 5-phosphate => 2-C-Methyl-D-erythritol 4-phosphate. 2-C-Methyl-D-erythritol 4-phosphate + NADP+ <=> 1-Deoxy-D-xylulose 5-phosphate + NADPH + H+ (R05688, EC 1.1.1.267). Catalysed by 1-deoxy-D-xylulose-5-phosphate reductoisomerase: dxr (NTHI723_00801).
3. 2-C-Methyl-D-erythritol 4-phosphate => 4-(Cytidine 5'-diphospho)-2-C-methyl-D-erythritol. 2-C-Methyl-D-erythritol 4-phosphate + CTP <=> 4-(Cytidine 5'-diphospho)-2-C-methyl-D-erythritol + Diphosphate (R05633, EC 2.7.7.60). Catalysed by 2-C-methyl-D-erythritol 4-phosphate cytidylyltransferase: ispD (NTHI723_01030).
4. 4-(Cytidine 5'-diphospho)-2-C-methyl-D-erythritol => 2-Phospho-4-(cytidine 5'-diphospho)-2-C-methyl-D-erythritol. 4-(Cytidine 5'-diphospho)-2-C-methyl-D-erythritol + ATP <=> 2-Phospho-4-(cytidine 5'-diphospho)-2-C-methyl-D-erythritol + ADP (R05634, EC 2.7.1.148). Catalysed by 4-diphosphocytidyl-2-C-methyl-D-erythritol kinase: ispE (NTHI723_00387).
5. 2-Phospho-4-(cytidine 5'-diphospho)-2-C-methyl-D-erythritol => 2-C-Methyl-D-erythritol 2,4-cyclodiphosphate. 2-Phospho-4-(cytidine 5'-diphospho)-2-C-methyl-D-erythritol <=> 2-C-Methyl-D-erythritol 2,4-cyclodiphosphate + CMP (R05637, EC 4.6.1.12). Catalysed by 2-C-methyl-D-erythritol 2,4-cyclodiphosphate synthase: ispF (NTHI723_01031).
6. 2-C-Methyl-D-erythritol 2,4-cyclodiphosphate => 1-Hydroxy-2-methyl-2-butenyl 4-diphosphate. 2-C-Methyl-D-erythritol 2,4-cyclodiphosphate + 2 Reduced ferredoxin <=> 1-Hydroxy-2-methyl-2-butenyl 4-diphosphate + H2O + 2 Oxidized ferredoxin (R08689, EC 1.17.7.1). Catalysed by (E)-4-hydroxy-3-methylbut-2-enyl-diphosphate synthase: ispG (NTHI723_01321). Alternatively: 1-Hydroxy-2-methyl-2-butenyl 4-diphosphate + H2O + Oxidized flavodoxin <=> 2-C-Methyl-D-erythritol 2,4-cyclodiphosphate + Reduced flavodoxin (R10859, EC 1.17.7.3). Catalysed by (E)-4-hydroxy-3-methylbut-2-enyl-diphosphate synthase: ispG.
7. 1-Hydroxy-2-methyl-2-butenyl 4-diphosphate => Isopentenyl diphosphate. 1-Hydroxy-2-methyl-2-butenyl 4-diphosphate + 2 Reduced ferredoxin + 2 H+ <=> Isopentenyl diphosphate + 2 Oxidized ferredoxin + H2O (R05884, EC 1.17.7.4). Catalysed by 4-hydroxy-3-methylbut-2-en-1-yl diphosphate reductase: ispH (NTHI723_00609).
8. Isopentenyl diphosphate <=> Dimethylallyl diphosphate. Reaction R01123. No gene is listed for this step.

## C10-C20 isoprenoid biosynthesis, bacteria (module M00364, partly present)
1. Dimethylallyl diphosphate + Isopentenyl diphosphate => Geranyl diphosphate. Dimethylallyl diphosphate + Isopentenyl diphosphate <=> Diphosphate + Geranyl diphosphate (R01658, EC 2.5.1.1). Catalysed by farnesyl diphosphate synthase: ispA (NTHI723_00118).
2. Geranyl diphosphate + Isopentenyl diphosphate => trans,trans-Farnesyl diphosphate. Geranyl diphosphate + Isopentenyl diphosphate <=> Diphosphate + trans,trans-Farnesyl diphosphate (R02003, EC 2.5.1.10). Catalysed by farnesyl diphosphate synthase: ispA.
3. trans,trans-Farnesyl diphosphate + Isopentenyl diphosphate => Geranylgeranyl diphosphate. Reaction R02061. No gene is listed for this step.

## Further reactions
* Acetyl-CoA <=> Acetoacetyl-CoA. 2 Acetyl-CoA <=> CoA + Acetoacetyl-CoA (R00238, EC 2.3.1.9). Catalysed by acetyl-CoA C-acetyltransferase: thlA (NTHI723_00839).
* 1-Hydroxy-2-methyl-2-butenyl 4-diphosphate => Dimethylallyl diphosphate. Dimethylallyl diphosphate + 2 Oxidized ferredoxin + H2O <=> 1-Hydroxy-2-methyl-2-butenyl 4-diphosphate + 2 Reduced ferredoxin + 2 H+ (R08210, EC 1.17.7.4). Catalysed by 4-hydroxy-3-methylbut-2-en-1-yl diphosphate reductase: ispH.
* trans,trans-Farnesyl diphosphate => di-trans,poly-cis-Undecaprenyl diphosphate. trans,trans-Farnesyl diphosphate + 8 Isopentenyl diphosphate <=> di-trans,poly-cis-Undecaprenyl diphosphate + 8 Diphosphate (R06447, EC 2.5.1.31). Catalysed by undecaprenyl diphosphate synthase: uppS (NTHI723_00696).
* trans,trans-Farnesyl diphosphate => all-trans-Octaprenyl diphosphate. trans,trans-Farnesyl diphosphate + 5 Isopentenyl diphosphate <=> all-trans-Octaprenyl diphosphate + 5 Diphosphate (R09248, EC 2.5.1.90). Catalysed by octaprenyl-diphosphate synthase: ispB (NTHI723_00735).
